De Novo Triacylglycerol Biosynthesis TG(22:1(13Z)/18:3(6Z,9Z,12Z)/20:4(8Z,11Z,14Z,17Z)) (PW138655)

Organism: Mus musculus
Category: Metabolic
Propagated by homology from PW024508

Summary
A triglyceride (TG, triacylglycerol, TAG, or triacylglyceride) is an ester derived from glycerol and three fatty acids. Triglycerides are the main constituents of body fat in humans and other animals, as well as vegetable fat. They are also present in the blood to enable the bidirectional transference of adipose fat and blood glucose from the liver, and are a major component of human skin oils. (Wikipedia) De novo biosynthesis of triglycerides is also known as the phosphatidic acid pathway, and it is mainly associated with the liver and adipose tissue. All membrane-localized enzymes are coloured dark green in the image. First, dihydroxyacetone phosphate (or glycerone phosphate) from glycolysis is used by the cytosolic enzyme glycerol-3-phosphate dehydrogenase [NAD(+)] to synthesize sn-glycerol 3-phosphate. Second, the mitochondrial outer membrane enzyme glycerol-3-phosphate acyltransferase esterifies an acyl-group to the sn-1 position of sn-glycerol 3-phosphate to form 1-acyl-sn-glycerol 3-phosphate (lysophosphatidic acid or LPA). The next three steps are localized to the endoplasmic reticulum membrane. The enzyme 1-acyl-sn-glycerol-3-phosphate acyltransferase converts LPA into phosphatidic acid (1,2-diacyl-sn-glycerol 3-phosphate) by esterifying an acyl-group to the sn-2 position of the glycerol backbone. Next, magnesium-dependent phosphatidate phosphatase catalyzes the conversion of phosphatidic acid into diacylglycerol. Last, the enzyme diacylglycerol O-acyltransferase synthesizes triacylglycerol from diacylglycerol and a fatty acyl-CoA.

Proteins
Glycerol-3-phosphate dehydrogenase [NAD(+)], cytoplasmic (Gpd1, P13707); Glycerol-3-phosphate dehydrogenase [NAD(+)], cytoplasmic (Gpd1, Q5DTS5); Glycerol-3-phosphate acyltransferase; 1-acyl-sn-glycerol-3-phosphate acyltransferase

Genes in the diagram
Gpam, Agpat1, Lpin1, Dgat1

Metabolites
Coenzyme A; DG(22:1(13Z)/18:3(6Z,9Z,12Z)/0:0); Dihydroxyacetone phosphate; Eicosatetraenoyl-CoA; Erucoyl-CoA; Glycerol 3-phosphate; Hydrogen Ion; LysoPA(22:1(13Z)/0:0); NAD; NADH; PA(22:1(13Z)/18:3(6Z,9Z,12Z)); Phosphate; TG(22:1(13Z)/18:3(6Z,9Z,12Z)/20:4(8Z,11Z,14Z,17Z)); Water; γ-Linolenoyl-CoA

Reactions among these elements
1. Dihydroxyacetone phosphate + NADH => Glycerol 3-phosphate + NAD; enzyme: Glycerol-3-phosphate dehydrogenase [NAD(+)], cytoplasmic (Gpd1)
2. Erucoyl-CoA + Glycerol 3-phosphate => Coenzyme A + LysoPA(22:1(13Z)/0:0); enzyme: Glycerol-3-phosphate acyltransferase (Gpam)
3. LysoPA(22:1(13Z)/0:0) + γ-Linolenoyl-CoA => Coenzyme A + PA(22:1(13Z)/18:3(6Z,9Z,12Z)); enzyme: 1-Acyl-sn-glycerol-3-phosphate acyltransferase
4. PA(22:1(13Z)/18:3(6Z,9Z,12Z)) + Water => DG(22:1(13Z)/18:3(6Z,9Z,12Z)/0:0) + Phosphate; enzyme: Phosphatidate phosphatase
5. DG(22:1(13Z)/18:3(6Z,9Z,12Z)/0:0) + Eicosatetraenoyl-CoA => TG(22:1(13Z)/18:3(6Z,9Z,12Z)/20:4(8Z,11Z,14Z,17Z)) + Coenzyme A; enzyme: Diacylglycerol O-acyltransferase